# Valine, leucine and isoleucine degradation - Pseudomonas fluorescens UK4
KEGG pathway pfn00280
Organism: Pseudomonas fluorescens UK4 (Prokaryotes > Bacteria > other Gammaproteobacteria > Pseudomonas)
Genes are placed on KEGG's reference pathway by orthology. The organism may not use every step.
Class: Metabolism > Amino acid metabolism

[Leucine degradation, leucine => acetoacetate + acetyl-CoA (module M00036, complete in this genome)]
(1) L-Leucine <=> 4-Methyl-2-oxopentanoate. L-Leucine + 2-Oxoglutarate <=> 4-Methyl-2-oxopentanoate + L-Glutamate (R01090, EC 2.6.1.42). Catalysed by branched-chain amino acid aminotransferase: HZ99_06330.
(2) 4-Methyl-2-oxopentanoate + Enzyme N6-(lipoyl)lysine => [Dihydrolipoyllysine-residue (2-methylpropanoyl)transferase] S-(3-methylbutanoyl)dihydrolipoyllysine. 4-Methyl-2-oxopentanoate + Thiamin diphosphate <=> 3-Methyl-1-hydroxybutyl-ThPP + CO2 (R07601, EC 1.2.4.4). Catalysed by 2-oxoisovalerate dehydrogenase E1 component subunit alpha: HZ99_06310; 2-oxoisovalerate dehydrogenase E1 component subunit beta: HZ99_06315. Then: 3-Methyl-1-hydroxybutyl-ThPP + Enzyme N6-(lipoyl)lysine <=> [Dihydrolipoyllysine-residue (2-methylpropanoyl)transferase] S-(3-methylbutanoyl)dihydrolipoyllysine + Thiamin diphosphate (R07602, EC 1.2.4.4). Catalysed by 2-oxoisovalerate dehydrogenase E1 component subunit alpha: HZ99_06310; 2-oxoisovalerate dehydrogenase E1 component subunit beta: HZ99_06315.
(3) [Dihydrolipoyllysine-residue (2-methylpropanoyl)transferase] S-(3-methylbutanoyl)dihydrolipoyllysine => 3-Methylbutanoyl-CoA + Enzyme N6-(dihydrolipoyl)lysine. 3-Methylbutanoyl-CoA + Enzyme N6-(dihydrolipoyl)lysine <=> CoA + [Dihydrolipoyllysine-residue (2-methylpropanoyl)transferase] S-(3-methylbutanoyl)dihydrolipoyllysine (R04097, EC 2.3.1.168). Catalysed by 2-oxoisovalerate dehydrogenase E2 component (dihydrolipoyl transacylase): HZ99_06320.
(4) Enzyme N6-(dihydrolipoyl)lysine => Enzyme N6-(lipoyl)lysine. Enzyme N6-(dihydrolipoyl)lysine + NAD+ <=> Enzyme N6-(lipoyl)lysine + NADH + H+ (R07618, EC 1.8.1.4). Catalysed by dihydrolipoyl dehydrogenase: HZ99_06325, HZ99_26240.
(5) From the product of step 3: 3-Methylbutanoyl-CoA => 3-Methylcrotonyl-CoA. 3-Methylbutanoyl-CoA + FAD <=> 3-Methylcrotonyl-CoA + FADH2 (R04095, EC 1.3.8.4, 1.3.8.7). Catalysed by acyl-CoA dehydrogenase: HZ99_05955, HZ99_08365; isovaleryl-CoA dehydrogenase: HZ99_05980.
(6) 3-Methylcrotonyl-CoA => 3-Methylglutaconyl-CoA. ATP + 3-Methylcrotonyl-CoA + HCO3- <=> ADP + Orthophosphate + 3-Methylglutaconyl-CoA (R04138, EC 6.4.1.4). Catalysed by 3-methylcrotonyl-CoA carboxylase alpha subunit: HZ99_05995; 3-methylcrotonyl-CoA carboxylase beta subunit: HZ99_05985.
(7) 3-Methylglutaconyl-CoA <=> (S)-3-Hydroxy-3-methylglutaryl-CoA. (S)-3-Hydroxy-3-methylglutaryl-CoA <=> 3-Methylglutaconyl-CoA + H2O (R02085, EC 4.2.1.18). Catalysed by methylglutaconyl-CoA hydratase: HZ99_05990.
(8) (S)-3-Hydroxy-3-methylglutaryl-CoA => Acetoacetate. (S)-3-Hydroxy-3-methylglutaryl-CoA <=> Acetyl-CoA + Acetoacetate (R01360, EC 4.1.3.4). Catalysed by hydroxymethylglutaryl-CoA lyase: HZ99_05970, HZ99_24810.

[Further reactions]
  L-Leucine <=> 4-Methyl-2-oxopentanoate. L-Leucine + H2O + NAD+ <=> 4-Methyl-2-oxopentanoate + Ammonia + NADH + H+ (R01088, EC 1.4.1.9). Catalysed by leucine dehydrogenase: HZ99_23095.
  3-Methyl-2-oxobutanoic acid + Thiamin diphosphate => 2-Methyl-1-hydroxypropyl-ThPP. 3-Methyl-2-oxobutanoic acid + Thiamin diphosphate <=> 2-Methyl-1-hydroxypropyl-ThPP + CO2 (R07599, EC 1.2.4.4). Catalysed by 2-oxoisovalerate dehydrogenase E1 component subunit alpha: HZ99_06310; 2-oxoisovalerate dehydrogenase E1 component subunit beta: HZ99_06315.
  2-Methyl-1-hydroxypropyl-ThPP + Enzyme N6-(lipoyl)lysine <=> [Dihydrolipoyllysine-residue (2-methylpropanoyl)transferase] S-(2-methylpropanoyl)dihydrolipoyllysine + Thiamin diphosphate (R07600, EC 1.2.4.4). Catalysed by 2-oxoisovalerate dehydrogenase E1 component subunit alpha: HZ99_06310; 2-oxoisovalerate dehydrogenase E1 component subunit beta: HZ99_06315.
  (S)-3-Methyl-2-oxopentanoic acid + Thiamin diphosphate => 2-Methyl-1-hydroxybutyl-ThPP. (S)-3-Methyl-2-oxopentanoic acid + Thiamin diphosphate <=> 2-Methyl-1-hydroxybutyl-ThPP + CO2 (R07603, EC 1.2.4.4). Catalysed by 2-oxoisovalerate dehydrogenase E1 component subunit alpha: HZ99_06310; 2-oxoisovalerate dehydrogenase E1 component subunit beta: HZ99_06315.
  Enzyme N6-(lipoyl)lysine + 2-Methyl-1-hydroxybutyl-ThPP => [Dihydrolipoyllysine-residue (2-methylpropanoyl)transferase] S-(2-methylbutanoyl)dihydrolipoyllysine + Thiamin diphosphate. 2-Methyl-1-hydroxybutyl-ThPP + Enzyme N6-(lipoyl)lysine <=> [Dihydrolipoyllysine-residue (2-methylpropanoyl)transferase] S-(2-methylbutanoyl)dihydrolipoyllysine + Thiamin diphosphate (R07604, EC 1.2.4.4). Catalysed by 2-oxoisovalerate dehydrogenase E1 component subunit alpha: HZ99_06310; 2-oxoisovalerate dehydrogenase E1 component subunit beta: HZ99_06315.
  [Dihydrolipoyllysine-residue (2-methylpropanoyl)transferase] S-(2-methylbutanoyl)dihydrolipoyllysine => (S)-2-Methylbutanoyl-CoA + Enzyme N6-(dihydrolipoyl)lysine. (S)-2-Methylbutanoyl-CoA + Enzyme N6-(dihydrolipoyl)lysine <=> CoA + [Dihydrolipoyllysine-residue (2-methylpropanoyl)transferase] S-(2-methylbutanoyl)dihydrolipoyllysine (R03174, EC 2.3.1.168). Catalysed by 2-oxoisovalerate dehydrogenase E2 component (dihydrolipoyl transacylase): HZ99_06320.
  (S)-2-Methylbutanoyl-CoA => 2-Methylbut-2-enoyl-CoA. (S)-2-Methylbutanoyl-CoA + Acceptor <=> 2-Methylbut-2-enoyl-CoA + Reduced acceptor (R03172, EC 1.3.8.1, 1.3.8.7). Catalysed by butyryl-CoA dehydrogenase: HZ99_02640; acyl-CoA dehydrogenase: HZ99_05955, HZ99_08365.
  2-Methylbut-2-enoyl-CoA => (2S,3S)-3-Hydroxy-2-methylbutanoyl-CoA. (2S,3S)-3-Hydroxy-2-methylbutanoyl-CoA <=> 2-Methylbut-2-enoyl-CoA + H2O (R04204, EC 4.2.1.17). Catalysed by enoyl-CoA hydratase: HZ99_02645, HZ99_03310; 3-hydroxyacyl-CoA dehydrogenase / enoyl-CoA hydratase / 3-hydroxybutyryl-CoA epimerase: HZ99_08955; 3-hydroxyacyl-CoA dehydrogenase / enoyl-CoA hydratase / 3-hydroxybutyryl-CoA epimerase / enoyl-CoA isomerase: fadB (HZ99_08155).
  (2S,3S)-3-Hydroxy-2-methylbutanoyl-CoA <=> 2-Methylacetoacetyl-CoA. (2S,3S)-3-Hydroxy-2-methylbutanoyl-CoA + NAD+ <=> 2-Methylacetoacetyl-CoA + NADH + H+ (R04203, EC 1.1.1.35). Catalysed by 3-hydroxyacyl-CoA dehydrogenase / enoyl-CoA hydratase / 3-hydroxybutyryl-CoA epimerase: HZ99_08955; 3-hydroxyacyl-CoA dehydrogenase / enoyl-CoA hydratase / 3-hydroxybutyryl-CoA epimerase / enoyl-CoA isomerase: fadB.
  2-Methylacetoacetyl-CoA => Propanoyl-CoA + Acetyl-CoA. Propanoyl-CoA + Acetyl-CoA <=> CoA + 2-Methylacetoacetyl-CoA (R00927, EC 2.3.1.16). Catalysed by acetyl-CoA acyltransferase: fadA (HZ99_08150), HZ99_25115, HZ99_26985.
  Acetyl-CoA <=> Acetoacetyl-CoA. 2 Acetyl-CoA <=> CoA + Acetoacetyl-CoA (R00238, EC 2.3.1.16, 2.3.1.9). Catalysed by acetyl-CoA C-acetyltransferase: HZ99_25115, HZ99_00995, HZ99_02635, HZ99_06495, HZ99_08960, HZ99_21300; acetyl-CoA acyltransferase: fadA, HZ99_25115, HZ99_26985.
  [Dihydrolipoyllysine-residue (2-methylpropanoyl)transferase] S-(2-methylpropanoyl)dihydrolipoyllysine => 2-Methylpropanoyl-CoA + Enzyme N6-(dihydrolipoyl)lysine. 2-Methylpropanoyl-CoA + Enzyme N6-(dihydrolipoyl)lysine <=> CoA + [Dihydrolipoyllysine-residue (2-methylpropanoyl)transferase] S-(2-methylpropanoyl)dihydrolipoyllysine (R02662, EC 2.3.1.168). Catalysed by 2-oxoisovalerate dehydrogenase E2 component (dihydrolipoyl transacylase): HZ99_06320.
  2-Methylpropanoyl-CoA => 2-Methylprop-2-enoyl-CoA. 2-Methylpropanoyl-CoA + Acceptor <=> 2-Methylprop-2-enoyl-CoA + Reduced acceptor (R02661, EC 1.3.8.1, 1.3.8.7). Catalysed by butyryl-CoA dehydrogenase: HZ99_02640; acyl-CoA dehydrogenase: HZ99_05955, HZ99_08365.
  2-Methylprop-2-enoyl-CoA => (S)-3-Hydroxyisobutyryl-CoA. 2-Methylprop-2-enoyl-CoA + H2O <=> (S)-3-Hydroxyisobutyryl-CoA (R04224, EC 4.2.1.17). Catalysed by enoyl-CoA hydratase: HZ99_02645, HZ99_03310; 3-hydroxyacyl-CoA dehydrogenase / enoyl-CoA hydratase / 3-hydroxybutyryl-CoA epimerase: HZ99_08955; 3-hydroxyacyl-CoA dehydrogenase / enoyl-CoA hydratase / 3-hydroxybutyryl-CoA epimerase / enoyl-CoA isomerase: fadB.
  (S)-3-Hydroxyisobutyrate <=> (S)-Methylmalonate semialdehyde. (S)-3-Hydroxyisobutyrate + NAD+ <=> (S)-Methylmalonate semialdehyde + NADH + H+ (R05066, EC 1.1.1.31). Catalysed by 3-hydroxyisobutyrate dehydrogenase: HZ99_21470.
  (S)-Methylmalonate semialdehyde => Methylmalonate. (S)-Methylmalonate semialdehyde + NAD+ + H2O <=> Methylmalonate + NADH + H+ (R03869, EC 1.2.1.3). Catalysed by aldehyde dehydrogenase (NAD+): HZ99_00025, HZ99_07115, HZ99_13805.
  3-Methylcrotonyl-CoA <=> 3-Hydroxyisovaleryl-CoA. 3-Hydroxyisovaleryl-CoA <=> 3-Methylcrotonyl-CoA + H2O (R04137, EC 4.2.1.17). Catalysed by enoyl-CoA hydratase: HZ99_02645, HZ99_03310; 3-hydroxyacyl-CoA dehydrogenase / enoyl-CoA hydratase / 3-hydroxybutyryl-CoA epimerase: HZ99_08955; 3-hydroxyacyl-CoA dehydrogenase / enoyl-CoA hydratase / 3-hydroxybutyryl-CoA epimerase / enoyl-CoA isomerase: fadB.
  Acetoacetate <=> Acetoacetyl-CoA. Succinyl-CoA + Acetoacetate <=> Succinate + Acetoacetyl-CoA (R00410, EC 2.8.3.5). Catalysed by 3-oxoacid CoA-transferase subunit A: HZ99_06485; 3-oxoacid CoA-transferase subunit B: HZ99_06490.
  Acetoacetate => Acetoacetyl-CoA. ATP + Acetoacetate + CoA <=> AMP + Diphosphate + Acetoacetyl-CoA (R01357, EC 6.2.1.16). Catalysed by acetoacetyl-CoA synthetase: HZ99_05200.
  L-Valine <=> 3-Methyl-2-oxobutanoic acid. L-Valine + 2-Oxoglutarate <=> 3-Methyl-2-oxobutanoic acid + L-Glutamate (R01214, EC 2.6.1.42). Catalysed by branched-chain amino acid aminotransferase: HZ99_06330.
  L-Valine <=> 3-Methyl-2-oxobutanoic acid. L-Valine + H2O + NAD+ <=> 3-Methyl-2-oxobutanoic acid + Ammonia + NADH + H+ (R01434, EC 1.4.1.9). Catalysed by leucine dehydrogenase: HZ99_23095.
  2-Methyl-3-oxopropanoate => Propanoyl-CoA. 2-Methyl-3-oxopropanoate + CoA + NAD+ <=> Propanoyl-CoA + CO2 + NADH + H+ (R00922, EC 1.2.1.27). Catalysed by malonate-semialdehyde dehydrogenase (acetylating) / methylmalonate-semialdehyde dehydrogenase: HZ99_21400, HZ99_21465.
  L-Isoleucine <=> (S)-3-Methyl-2-oxopentanoic acid. L-Isoleucine + 2-Oxoglutarate <=> (S)-3-Methyl-2-oxopentanoic acid + L-Glutamate (R02199, EC 2.6.1.42). Catalysed by branched-chain amino acid aminotransferase: HZ99_06330.
  L-3-Aminoisobutanoate <=> (S)-Methylmalonate semialdehyde. L-Alanine + (S)-Methylmalonate semialdehyde <=> Pyruvate + L-3-Aminoisobutanoate (R04187, EC 2.6.1.18). Catalysed by beta-alanine--pyruvate transaminase: HZ99_21395.
  L-3-Aminoisobutanoate <=> (S)-Methylmalonate semialdehyde. L-3-Aminoisobutanoate + 2-Oxoglutarate <=> (S)-Methylmalonate semialdehyde + L-Glutamate (R04188, EC 2.6.1.22). Catalysed by 4-aminobutyrate aminotransferase / (S)-3-amino-2-methylpropionate transaminase / 5-aminovalerate transaminase: HZ99_11460.

[Modules complete in this genome]
  Leucine degradation, leucine => acetoacetate + acetyl-CoA (M00036)
